AGORA2 Campylobacter coli 2553: Methane metabolism
Organism: Campylobacter coli 2553
3 reactions and 2 genes.

reaction | equation | compartment | EC | gene rule | PMID
alpha,beta-Dihydroxyethyl-TPP:formaldehyde glycolaldehydetransferase | alpha,beta-Dihydroxyethyl-ThDP + formaldehyde <=> glycerone + proton + Thiamine diphosphate | cytosol | - | WP_002790385.1 | -
D-Xylulose-5-phosphate:formaldehyde glycolaldehydetransferase | formaldehyde + D-xylulose 5-phosphate(2-) <=> glycerone + Glyceraldehyde 3-phosphate | cytosol | - | WP_002790385.1 | -
5,10-Methylenetetrahydromethanopterin: NADP+ Oxidoreductase | 5,10-Methylenetetrahydromethanopterin + Nicotinamide adenine dinucleotide phosphate <=> 5,10-Methenyl-5,6,7,8-tetrahydromethanopterin + Nicotinamide adenine dinucleotide phosphate - reduced | cytosol | - | FOC43_RS00105 | -

Genes: WP_002790385.1, FOC43_RS00105